De Novo Triacylglycerol Biosynthesis TG(19:0/a-25:0/i-20:0) (SMP0105309, PW106350)

Organism: Rattus norvegicus
Category: Metabolic

Description:
A triglyceride (TG, triacylglycerol, TAG, or triacylglyceride) is an ester derived from glycerol and three fatty acids. Triglycerides are the main constituents of body fat in humans and other animals, as well as vegetable fat. They are also present in the blood to enable the bidirectional transference of adipose fat and blood glucose from the liver, and are a major component of human skin oils (Wikipedia). De novo biosynthesis of triglycerides is also known as the phosphatidic acid pathway, and it is mainly associated with the liver and adipose tissue. All membrane-localized enzymes are coloured dark green in the image. First, dihydroxyacetone phosphate (or glycerone phosphate) from glycolysis is used by the cytosolic enzyme glycerol-3-phosphate dehydrogenase [NAD(+)] to synthesize sn-glycerol 3-phosphate. Second, the mitochondrial outer membrane enzyme glycerol-3-phosphate acyltransferase esterifies an acyl-group to the sn-1 position of sn-glycerol 3-phosphate to form 1-acyl-sn-glycerol 3-phosphate (lysophosphatidic acid or LPA). The next three steps are localized to the endoplasmic reticulum membrane. The enzyme 1-acyl-sn-glycerol-3-phosphate acyltransferase converts LPA into phosphatidic acid (1,2-diacyl-sn-glycerol 3-phosphate) by esterifying an acyl-group to the sn-2 position of the glycerol backbone. Next, magnesium-dependent phosphatidate phosphatase catalyzes the conversion of phosphatidic acid into diacylglycerol. Last, the enzyme diacylglycerol O-acyltransferase synthesizes triacylglycerol from diacylglycerol and a fatty acyl-CoA.

Reactions:
1. NADH + Dihydroxyacetone phosphate + Hydrogen Ion => NAD + Glycerol 3-phosphate; catalyst: Glycerol-3-phosphate dehydrogenase [NAD(+)], cytoplasmic (Gpd1l)
2. Nonadecanoyl-CoA + Glycerol 3-phosphate => Coenzyme A + LPA(19:0/0:0); catalyst: Glycerol-3-phosphate acyltransferase 2, mitochondrial (Gpat2)
3. Transport: LPA(19:0/0:0) [Mitochondrial Outer Membrane] => LPA(19:0/0:0) [Endoplasmic Reticulum Membrane]
4. Anteisopentacosanoyl-CoA + LPA(19:0/0:0) => Coenzyme A + PA(19:0/a-25:0); catalyst: 1-acylglycerol-3-phosphate O-acyltransferase 1
5. Water + PA(19:0/a-25:0) => DG(19:0/a-25:0/0:0) + Phosphate; catalyst: Lipin 2
6. DG(19:0/a-25:0/0:0) + Isoeicosanoyl-CoA => Coenzyme A + TG(19:0/a-25:0/i-20:0); catalyst: Diacylglycerol O-acyltransferase (Dgat1)

Linked pathways:
Glycolysis via Dihydroxyacetone phosphate

Proteins:
Glycerol-3-phosphate dehydrogenase [NAD(+)] (Gpd1l, D3ZAP9); Glycerol-3-phosphate acyltransferase 2, mitochondrial (Gpat2, D3ZI76); 1-acylglycerol-3-phosphate O-acyltransferase 1; Lipin 2; Diacylglycerol O-acyltransferase 1 (Dgat1, Q9ERM3)

Metabolites:
Anteisopentacosanoyl-CoA; Coenzyme A; DG(19:0/a-25:0/0:0); Dihydroxyacetone phosphate; Glycerol 3-phosphate; Hydrogen Ion; Isoeicosanoyl-CoA; LPA(19:0/0:0); NAD; NADH; Nonadecanoyl-CoA; PA(19:0/a-25:0); Phosphate; TG(19:0/a-25:0/i-20:0); Water